# phospholipid biosynthesis (CL(18:1(9Z)/14:0/17:0cycw7c/14:0)) (PW001498)

Organism: Escherichia coli K-12 MG1655
Source: ECMDB

## Proteins
1-acyl-sn-glycerol-3-phosphate acyltransferase (plsC, b3018, P26647); Acyl carrier protein (acpP, b1094, P0A6A8); CDP-diacylglycerol--glycerol-3-phosphate 3-phosphatidyltransferase (pgsA, b1912, P0ABF8); CDP-diacylglycerol--serine O-phosphatidyltransferase (pssA, b2585, P23830); Cardiolipin synthase C (clsC, b1046, P75919); Glycerol-3-phosphate acyltransferase (plsB, b4041, P0A7A7); Glycerol-3-phosphate dehydrogenase [NAD(P)+] (gpsA, b3608, P0A6S7); Phosphatidate cytidylyltransferase (cdsA, b0175, P0ABG1); Phosphatidylglycerophosphatase A (pgpA, b0418, P18200); Phosphatidylglycerophosphatase B (pgpB, b1278, P0A924); Phosphatidylserine decarboxylase proenzyme (psd, b4160, P0A8K1)

## Metabolites
CDP-DG(19:1(9Z)/18:1(9Z)); CL(18:1(9Z)/14:0/17:0cycw7c/14:0); Carbon dioxide; Coenzyme A; Cytidine monophosphate; Cytidine triphosphate; DG(19:1(9Z)/18:1(9Z)/0:0); Dihydroxyacetone phosphate; Ethanolamine; Glycerol 3-phosphate; Hydrogen ion; L-Serine; LPA(18:1(9Z)/0:0); NADP; NADPH; Octadecenoyl-CoA (N-C18:1CoA); PE(14:0/18:1(9Z)); PG(14:0/17:0cycw7c); PG(17:0cycw7c/14:0); PGP(14:0/14:0); PGP(14:0/17:0cycw7c); PGP(17:0cycw7c/14:0); PS(14:0/18:1(9Z)); PS(17:0/14:0); Phosphate; Pyrophosphate; Stearoyl-CoA; Water

## Reactions of these enzymes among the pathway's metabolites
1. Dihydroxyacetone phosphate + Hydrogen Ion + NADPH => NADP + Glycerol 3-phosphate; enzyme: Glycerol-3-phosphate dehydrogenase [NAD(P)+] (gpsA)
2. DG(19:1(9Z)/18:1(9Z)/0:0) + Hydrogen Ion + Cytidine triphosphate => Pyrophosphate + CDP-DG(19:1(9Z)/18:1(9Z)); enzyme: Phosphatidate cytidylyltransferase (cdsA)
3. CDP-DG(19:1(9Z)/18:1(9Z)) + Glycerol 3-phosphate => PGP(14:0/14:0) + Cytidine monophosphate + Hydrogen Ion; enzyme: CDP-diacylglycerol--glycerol-3-phosphate 3-phosphatidyltransferase (pgsA)
4. CDP-DG(19:1(9Z)/18:1(9Z)) + L-Serine => PS(17:0/14:0) + Cytidine monophosphate + Hydrogen Ion; enzyme: CDP-diacylglycerol--serine O-phosphatidyltransferase (pssA)
5. PS(14:0/18:1(9Z)) + Hydrogen Ion => PE(14:0/18:1(9Z)) + Carbon dioxide; enzyme: Phosphatidylserine decarboxylase proenzyme (psd)